Arthrobacter_CORRECTED (javiersolerasanchez/TFG_MicrobialCommunity): Anthocyanin biosynthesis
Organism: an organism or community that the file does not name
22 reactions.
The model file names no subsystems; reactions are grouped by the subsystem or pathway that their identifiers have in BiGG, VMH, KEGG or MetaCyc, so a group may be only a fragment of its pathway.

- UDP-glucose [cytosol_0] + Cyanidin 3-O-glucoside [cytosol] -> UDP [cytosol_0] + Cyanin [cytosol]. rxn07113 (EC 2.4.1.-, 2.4.1.298), no gene assigned.
- 4-Coumaroyl-CoA [cytosol] + Cyanin [cytosol] -> CoA [cytosol_0] + Shisonin [cytosol]. rxn07112 (EC 2.3.1.-), no gene assigned.
- 4-Coumaroyl-CoA [cytosol] + Cyanidin 3-O-glucoside [cytosol] -> CoA [cytosol_0] + Cyanidin 3-O-(6-O-p-coumaroyl)glucoside [cytosol]. rxn07111 (EC 2.3.1.-, 2.3.1.215), no gene assigned.
- UDP-L-rhamnose [cytosol] + Mirtillin [cytosol] -> UDP [cytosol_0] + Tulipanin [cytosol]. rxn07693 (EC 2.4.1.-), no gene assigned.
- UDP-glucose [cytosol_0] + Pelargonidin 3-glucoside [cytosol] -> UDP [cytosol_0] + Pelargonin [cytosol]. rxn07664 (EC 2.4.1.-), no gene assigned.
- Caffeoyl-CoA [cytosol] + Pelargonin [cytosol] -> CoA [cytosol_0] + Bisdemalonylsalvianin [cytosol]. rxn07666 (EC 2.3.1.-), no gene assigned.
- Caffeoyl-CoA [cytosol] + Pelargonidin 3-glucoside [cytosol] -> CoA [cytosol_0] + Pelargonidin 3-O-(6-caffeoyl-beta-D-glucoside) [cytosol]. rxn07663 (EC 2.3.1.-), no gene assigned.
- UDP-glucose [cytosol_0] + Pelargonidin 3-O-(6-caffeoyl-beta-D-glucoside) [cytosol] -> UDP [cytosol_0] + Bisdemalonylsalvianin [cytosol]. rxn07665 (EC 2.4.1.-), no gene assigned.
- UDP-glucose [cytosol_0] + Cyanidin 3-O-glucoside [cytosol] -> UDP [cytosol_0] + Cyanidin 3-O-sophoroside [cytosol]. rxn07668 (EC 2.4.1.-), no gene assigned.
- UDP-glucose [cytosol_0] + Pelargonidin 3-glucoside [cytosol] -> UDP [cytosol_0] + Pelargonidin 3-O-sophoroside [cytosol]. rxn07667 (EC 2.4.1.-, 2.4.1.297), no gene assigned.
- UDP-glucose [cytosol_0] + Mirtillin [cytosol] -> UDP [cytosol_0] + Delphinidin 3-O-sophoroside [cytosol]. rxn07669 (EC 2.4.1.-), no gene assigned.
- Malonyl-CoA [cytosol_0] + Cyanidin-3-(6'-malonylglucoside) [cytosol] -> CoA [cytosol_0] + Cyanidin 3-O-3'',6''-O-dimalonylglucoside [cytosol]. rxn07675 (EC 2.3.1.-), no gene assigned.
- Malonyl-CoA [cytosol_0] + Pelargonidin 3-O-(6-O-malonyl-beta-D-glucoside) [cytosol] -> CoA [cytosol_0] + Pelargonidin 3-O-3'',6''-O-dimalonylglucoside [cytosol]. rxn07674 (EC 2.3.1.-), no gene assigned.
- Malonyl-CoA [cytosol_0] + Delphinidin 3-O-(6-O-malonyl-beta-D-glucoside) [cytosol] -> CoA [cytosol_0] + Delphinidin 3-O-3'',6''-O-dimalonylglucoside [cytosol]. rxn07676 (EC 2.3.1.-), no gene assigned.
- UDP-L-rhamnose [cytosol] + Cyanidin 3-O-glucoside [cytosol] -> UDP [cytosol_0] + Cyanidin 3-O-rutinoside [cytosol]. rxn04633 (EC 2.4.1.-), no gene assigned.
- UDP-glucose [cytosol_0] + Delphinidin 3-O-(6''-O-malonyl)-beta-glucoside-3'-O-beta-glucoside [cytosol] -> UDP [cytosol_0] + Ternatin C5 [cytosol]. rxn07704 (EC 2.4.1.249), no gene assigned.
- UDP-glucose [cytosol_0] + Mirtillin [cytosol] -> UDP [cytosol_0] + Delphin [cytosol]. rxn07701 (EC 2.4.1.-), no gene assigned.
- UDPglucuronate [cytosol_0] + Cyanidin-3-(6'-malonylglucoside) [cytosol] -> UDP [cytosol_0] + Cyanidin-3-O-(6''-O-malonyl-2''-O-glucuronyl)glucoside [cytosol]. rxn07722 (EC 2.4.1.-), no gene assigned.
- Caffeoyl-CoA [cytosol] + Mirtillin [cytosol] -> CoA [cytosol_0] + Delphinidin 3-O-(6-caffeoyl-beta-D-glucoside) [cytosol]. rxn07716 (EC 2.3.1.-), no gene assigned.
- Caffeoyl-CoA [cytosol] + Cyanidin 3-O-glucoside [cytosol] -> CoA [cytosol_0] + Cyanidin 3-(6-p-caffeoyl)glucoside [cytosol]. rxn07718 (EC 2.3.1.-, 2.3.1.215), no gene assigned.
- 4-Coumaroyl-CoA [cytosol] + Pelargonidin 3-glucoside [cytosol] -> CoA [cytosol_0] + Pelargonidin 3-(6-p-coumaroyl)glucoside [cytosol]. rxn07717 (EC 2.3.1.-), no gene assigned.
- 4-Coumaroyl-CoA [cytosol] + Mirtillin [cytosol] -> CoA [cytosol_0] + Delphinidin 3-(6-p-coumaroyl)glucoside [cytosol]. rxn07719 (EC 2.3.1.-), no gene assigned.